iAPECO1_1312 (pascalaldo/bigg_models_data): Exchange and demand reactions
Organism: an organism or community that the file does not name
219 reactions.

Boundary reactions, cytosol, leaves the system: p-Cresol; Aminoacetaldehyde; (2R,4S)-2-methyl-2,3,3,4-tetrahydroxytetrahydrofuran; Oxamate.
Boundary reactions, extracellular space, leaves the system: (R)-Propane-1,2-diol; (S)-Propane-1,2-diol; 1,4-alpha-D-glucan; 2',3'-Cyclic AMP; 2',3'-Cyclic CMP; 2',3'-Cyclic GMP; 2',3'-Cyclic UMP; 2,3-diaminopropionate; meso-2,6-Diaminoheptanedioate; 3,4-Dihydroxyphenylacetaldehyde; 3'-AMP; 3'-cmp; 3'-GMP; 3-hydroxycinnamic acid; 3-Hydroxypropanoate; 3-(3-hydroxy-phenyl)propionate; 3'-UMP; 5-Dehydro-D-gluconate; 5-Methylthio-D-ribose; L-alanine-D-glutamate; L-alanine-D-glutamate-meso-2,6-diaminoheptanedioate; L-alanine-D-glutamate-meso-2,6-diaminoheptanedioate-D-alanine; L-alanine-L-glutamate; N-Acetyl-D-galactosamine 1-phosphate; N-Acetyl-D-glucosamine 1-phosphate; N-Acetylmuramate; 4-Amino-4-deoxy-L-arabinose modified core oligosaccharide lipid A; O-Acetyl-L-serine; silver; Agmatine; beta-Alanine; D-Alanine; L-Alanine; D-Allose; N-Acetyl-D-glucosamine(anhydrous)N-Acetylmuramic acid; L-Arabinose; aerobactin minus Fe3; Aerobactin; L-Arginine; L-Ascorbate; L-Asparagine; L-Aspartate; Chloramphenicol; core oligosaccharide lipid A; core oligosaccharide lipid A diphosphate; coprogen; coprogen unloaded (no Fe(III)); D-Carnitine; Cu+; Hydrogen cyanide; D-Cysteine; L-Cysteine; Deoxyadenosine; dAMP; Decanoate (n-C10:0); dCMP; dGMP; Dihydroxyacetone; dIMP; doxorubicin; dUMP; (enterobacterial common antigen)x4 core oligosaccharide lipid A; phosphoethanolamine KDO(2)-lipid (A); Enterochelin; D-Fructose 6-phosphate; Fe(III)dicitrate; ferric 2,3-dihydroxybenzoylserine; Fe(III)hydroxamate; Fe(III)hydoxamate, unloaded; Ferrichrome minus Fe(III); Fe-enterobactin; ferroxamine; ferroxamine minus Fe(3); fructoselysine; L-Fucose; fusidic acid; D-Glucose 1-phosphate; sn-Glycero-3-phosphocholine; sn-Glycero-3-phosphoethanolamine; Glycerophosphoglycerol; sn-Glycero-3-phospho-1-inositol; Glycerophosphoserine; beta D-Galactose; alpha-D-Galactose 1-phosphate; D-Galactarate; D-Galactonate; L-Galactonate; D-Glucosamine 6-phosphate; GDP; D-Glucuronate 1-phosphate; L-Glutamine; L-Glutamate; D-Glyceraldehyde; (R)-Glycerate; Glycerol 2-phosphate; GMP; hepta-acylated core oligosaccharide lipid A (E. coli); hepta-acylated KDO(2)-lipid (A); Hexadecenoate (n-C16:1); L-Histidine; L-Homoserine; Hexanoate (n-C6:0); L-Idonate; L-Isoleucine; IMP; KDO(2)-lipid IV(A); D-Lactate; L-Lactate; L-Leucine; KDO(2)-lipid (A); cold adapted KDO(2)-lipid (A); Lipoate; L-Lysine; L-Lyxose; D-Malate; L-Malate; Maltopentaose; Maltotetraose; 2(alpha-D-Mannosyl)-D-glycerate; D-Methionine; L-Methionine; L-methionine-R-sulfoxide; L-Methionine Sulfoxide; minocycline; myo-Inositol hexakisphosphate; S-Methyl-L-methionine; novobiocin; (O16 antigen)x4 core oligosaccharide lipid A; Superoxide anion; octanoate (n-C8:0); Phenylacetaldehyde; L-Phenylalanine; (R)-Pantothenate; L-Proline; L-Prolinylglycine; psicoselysine; O-Phospho-L-serine; Quinate; alpha-D-Ribose 5-phosphate; rifampin; D-Ribose; D-Sorbitol; D-Serine; L-Serine; sulfur dioxide; D-tartrate; L-tartrate; Thiocyanate; L-Threonine; L-Threonine O-3-phosphate.
Boundary reactions, extracellular space, leaves the system: L-Tryptophan; tetradecenoate (n-C14:1); tetracycline; L-Tyrosine; Phosphotyrosine; UDP-N-acetyl-D-glucosamine; UDP-N-acetyl-D-galactosamine; UDPglucose; UDPgalactose; UDP-D-glucuronate; UMP; L-Valine; Xanthosine 5'-phosphate; D-Xylose; L-Xylulose; Ferrioxamine-B; tricarballylate; Trithionate; 4-Hydroxy-L-threonine; Ferrioxamine-E-fe; Ferrioxamine-E; Phosphoenolpyruvate; 2-3-dihydroxybenzoylserine trimer; Salmochelin-S4; D-Tagatose; Salmochelin-S2-Fe-III; L-Cystine; 2-3-dihydroxybenzoylserine trimer-Fe-III; Ferrioxamine-B-fe; Salmochelin-S4-Fe-III; D-Glycerate-2-phosphate; Formamide; Membrane LPS mixture; Salmochelin-SX; 2-Aminoethylphosphonate; Isocitrate; O-antigen-x20-core-oligosaccharide-lipid-A; residual-atoms-of-reaction-DMBZIDSYN; Salmochelin-S2; N-Ribosylnicotinamide; Aminoimidazole-riboside; 1-deoxy-D-xylulose; 3-Phospho-D-glycerate; Undecaprenyl diphosphate galactose-rhamnose-mannose-abequose; Ferrioxamine-G-fe; Undecaprenyl diphosphate galactose-rhamnose-mannose-abequose-acetyl; L-gulonate; Ferrioxamine-G; Ribitol; D-Arabitol; Iron; KO-KDO-LIPID A; 3 Hydroxyphenylacetic acid; O6 antigen x4 core oligosaccharide lipid A; 3 Nitrotyramine; 6 Aminopenicillanic acid; 4 Hydroxyphenylacetic acid; Penicillin G; D-Arabinose; 4-Hydroxyphenylacetate.
Boundary reactions, extracellular space, both ways: D-Glucose; selenite; tungstate.
Boundary reactions, extracellular space, closed by default: Chitobiose.
Boundary reactions, periplasm, leaves the system: 2 3 2'3' Tetrakis beta hydroxymyristoyl D glucosaminyl 1 6 beta D glucosamine 1 4' bisphosphate.